One subsystem of Lactobacillus gasseri strain PSS7772D (Tjmoutinho/Lactobacillus), a genome-scale metabolic model of Lactobacillus gasseri: 4 reactions and 3 genes.
The model file names no subsystems; reactions are grouped by the subsystem or pathway that their identifiers have in BiGG, VMH, KEGG or MetaCyc, so a group may be only a fragment of its pathway.

- H2O + H+ + Cyromazine <-> NH3 + N-Cyclopropylammeline in the cytosol. rxn04779 (EC 3.5.4.-), encoded by 1596__SBML_DOT$SBML_DOT__peg_._173.
- H2O + H+ + N-Cyclopropylammeline <-> NH3 + N-Cyclopropylammelide in the cytosol. rxn04780 (EC 3.5.4.-), encoded by 1596__SBML_DOT$SBML_DOT__peg_._173.
- H2O + H+ + N-Cyclopropylammelide <-> Cyanuric acid + Cyclopropylamine in the cytosol. rxn04781 (EC 3.5.4.-), encoded by 1596__SBML_DOT$SBML_DOT__peg_._173.
- H2O + Biuret <-> NH3 + Allophanate in the cytosol. biuret amidohydrolase (EC 3.5.1.84), encoded by 1596__SBML_DOT$SBML_DOT__peg_._1752 or 1596__SBML_DOT$SBML_DOT__peg_._880.

Genes: 1596__SBML_DOT$SBML_DOT__peg_._173, 1596__SBML_DOT$SBML_DOT__peg_._1752, 1596__SBML_DOT$SBML_DOT__peg_._880

Subsystem: Atrazine degradation